AGORA2 Acidaminococcus sp D21: Butanoate metabolism
Organism: Acidaminococcus sp D21
14 reactions and 9 genes.

reaction | equation | compartment | EC | gene rule | PMID
2-hydroxyglutarate dehydrogenase | 2-Oxoglutarate + H+ + NADH <=> 2-hydroxyglutarate + NAD+ | cytosol | 1.1.99.2 | - | -
(E)-Glutaconate CoA-transferase (2-hydroxyglutarate) | 2-hydroxyglutarate + Acetyl-CoA + H+ <=> 2-hydroxyglutaryl-CoA + Acetate | cytosol | 2.8.3.12 | - | -
2-hydroxyglutaryl-CoA dehydratase | 2-hydroxyglutaryl-CoA => Glutaconoyl-CoA + H2O | cytosol | - | - | -
Glutaconyl-CoA decarboxylase, periplasmatic | Glutaconoyl-CoA [cytosol] + Sodium [cytosol] => crotonoyl-CoA(4-) [cytosol] + CO2 [cytosol] + Sodium [periplasm] | several | - | - | -
Vinylacetyl-CoA delta3-delta2-isomerase | 3-Butenoyl-CoA <=> crotonoyl-CoA(4-) | cytosol | 5.3.3.3 | 563191.3.peg.98 | -
acyl-CoA dehydrogenase (butanoyl-CoA) | crotonoyl-CoA(4-) + H+ + NADH <=> Butanoyl-CoA + NAD+ | cytosol | 1.3.8.1 | 563191.3.peg.1752 or 563191.3.peg.415 or 563191.3.peg.427 | -
Butyryl-CoA:acetate CoA-transferase | Acetate + Butanoyl-CoA => Acetyl-CoA + Butyrate | cytosol | 2.8.3.8 | - | -
(E)-Glutaconate CoA-transferase (glutarate) | Acetyl-CoA + Glutarate <=> Acetate + glutaryl-CoA(5-) | cytosol | 2.8.3.12 | - | -
Glutaryl-CoA dehydrogenase | FAD + glutaryl-CoA(5-) + H+ => FADH2 + Glutaconoyl-CoA | cytosol | 1.3.99.32 | - | -
Butyrate kinase, reversible | ATP + Butyrate <=> ADP + Butanoyl phosphate | cytosol | 2.7.2.7 | 563191.3.peg.836 | -
3-hydroxybutyryl-CoA dehydratase | 4-Hydroxybutyryl-CoA <=> 3-Butenoyl-CoA + H2O | cytosol | 4.2.1.55 | 563191.3.peg.98 | -
Hydroxymethylglutaryl-CoA lyase | Hydroxymethylglutaryl-CoA => Acetoacetate + Acetyl-CoA | cytosol | 4.1.3.4 | 563191.3.peg.686 | -
malate decarboxylating oxidoreductase (decarboxylating) | D-Malate + NAD+ => CO2 + NADH + Pyruvate | cytosol | 1.1.1.83 | 563191.3.peg.1051 | -
acetoacetyl-CoA reductase | Acetoacetyl-CoA + H+ + NADPH <=> (S)-3-hydroxybutanoyl-CoA(4-) + NADP+ | cytosol | 1.1.1.36 | 563191.3.peg.1753 or 563191.3.peg.989 | -

Genes: 563191.3.peg.98, 563191.3.peg.1752, 563191.3.peg.415, 563191.3.peg.427, 563191.3.peg.836, 563191.3.peg.686, 563191.3.peg.1051, 563191.3.peg.1753, 563191.3.peg.989